Membrane Lipid Metabolism in an organism or community that the file does not name
Subsystem of LLm2 (Chrats-Melkonian/mi_cheese), a genome-scale metabolic model of an organism or community that the file does not name. It holds 38 reactions and 19 genes.
The model file names no subsystems; reactions are grouped by the subsystem or pathway that their identifiers have in BiGG, VMH, KEGG or MetaCyc, so a group may be only a fragment of its pathway.

1. Acetyl-CoA C-acyltransferase (decanoyl-CoA) (r) (ACACT5r), EC 2.3.1.9
   3-Oxododecanoyl-CoA + CoA → Acetyl-CoA + Decanoyl-CoA (n-C10:0CoA)  (cytosol)
   Genes: CHCC6086_ID_8_60

2. Acetyl-CoA C-acetyltransferase (ACACT1r), EC 2.3.1.9
   2 Acetyl-CoA ⇌ Acetoacetyl-CoA + CoA  (cytosol)
   Genes: CHCC6086_ID_19_157 or CHCC6086_ID_8_60

3. Acetyl-CoA C-acyltransferase (butanoyl-CoA) (r) (ACACT2r), EC 2.3.1.9
   Acetyl-CoA + Butanoyl-CoA ⇌ 3-Oxohexanoyl-CoA + CoA  (cytosol)
   Genes: CHCC6086_ID_19_157 or CHCC6086_ID_8_60

4. Acetyl-CoA C-acyltransferase (hexanoyl-CoA) (r) (ACACT3r), EC 2.3.1.9
   Acetyl-CoA + Hexanoyl-CoA (n-C6:0CoA) ⇌ 3-Oxooctanoyl-CoA + CoA  (cytosol)
   Genes: CHCC6086_ID_8_60

5. Acetyl-CoA C-acyltransferase (octanoyl-CoA) (r) (ACACT4r), EC 2.3.1.9
   Acetyl-CoA + Octanoyl-CoA (n-C8:0CoA) ⇌ 3-Oxodecanoyl-CoA + CoA  (cytosol)
   Genes: CHCC6086_ID_8_60

6. Acetyl-CoA C-acyltransferase (dodecanoyl-CoA) (r) (ACACT6r), EC 2.3.1.9
   Acetyl-CoA + Dodecanoyl-CoA (n-C12:0CoA) ⇌ 3-Oxotetradecanoyl-CoA + CoA  (cytosol)
   Genes: CHCC6086_ID_8_60

7. 3-hydroxyacyl-CoA dehydrogenase (3-oxotetradecanoyl-CoA) (HACD6), EC 1.1.1.35
   3-Oxotetradecanoyl-CoA + H+ + NADH ⇌ (S)-3-Hydroxytetradecanoyl-CoA + NAD+  (cytosol)

8. 3-hydroxyacyl-CoA dehydratase (3-hydroxytetradecanoyl-CoA) (ECOAH6), EC 4.2.1.74
   (S)-3-Hydroxytetradecanoyl-CoA ⇌ H2O + Trans-Tetradec-2-enoyl-CoA  (cytosol)
   Genes: CHCC6086_ID_25_94

9. Acyl-CoA dehydrogenase (tetradecanoyl-CoA) (ACOAD6f), EC 1.3.99.3
   FAD + Tetradecanoyl-CoA (n-C14:0CoA) ⇌ FADH2 + Trans-Tetradec-2-enoyl-CoA  (cytosol)

10. 3-cis-2-trans-enoyl-CoA isomerase (CTECOAI6), EC 5.3.3.8
   Tetradecenoyl-CoA (n-C14:1CoA) ⇌ Trans-Tetradec-2-enoyl-CoA  (cytosol)
   Genes: CHCC6086_ID_25_94

11. Acetyl-CoA C-acyltransferase (tetradecanoyl-CoA) (r) (ACACT7r), EC 2.3.1.9
   Acetyl-CoA + Tetradecanoyl-CoA (n-C14:0CoA) ⇌ 3-Oxohexadecanoyl-CoA + CoA  (cytosol)
   Genes: CHCC6086_ID_8_60

12. 3-hydroxyacyl-CoA dehydrogenase (3-oxohexadecanoyl-CoA) (HACD7), EC 1.1.1.35
   3-Oxohexadecanoyl-CoA + H+ + NADH ⇌ (S)-3-Hydroxyhexadecanoyl-CoA + NAD+  (cytosol)

13. 3-hydroxyacyl-CoA dehydratase (3-hydroxyhexadecanoyl-CoA) (ECOAH7), EC 4.2.1.74
   (S)-3-Hydroxyhexadecanoyl-CoA ⇌ H2O + Trans-Hexadec-2-enoyl-CoA  (cytosol)
   Genes: CHCC6086_ID_25_94

14. 3-cis-2-trans-enoyl-CoA isomerase (CTECOAI7), EC 5.3.3.8
   Hexadecenoyl-CoA (n-C16:1CoA) ⇌ Trans-Hexadec-2-enoyl-CoA  (cytosol)
   Genes: CHCC6086_ID_25_94

15. Acetyl-CoA acyltransferase (hexadecanoyl-CoA), (r) (ACACT8r)
   3-Oxooctadecanoyl-CoA + CoA ⇌ Acetyl-CoA + Palmitoyl-CoA (n-C16:0CoA)  (cytosol)

16. Acetyl-CoA carboxylase (ACCOAC), EC 6.4.1.2
   Acetyl-CoA + ATP + Bicarbonate → ADP + H+ + Malonyl-CoA + Phosphate  (cytosol)
   Genes: CHCC6086_ID_23_71 or CHCC6086_ID_23_75 or (CHCC6086_ID_23_71 and CHCC6086_ID_23_72) or (CHCC6086_ID_23_71 and CHCC6086_ID_23_72 and CHCC6086_ID_23_73) or (CHCC6086_ID_18_36 and CHCC6086_ID_23_71 and CHCC6086_ID_23_72 and CHCC6086_ID_23_73)

17. Malonyl-CoA-ACP transacylase (MCOATA), EC 2.3.1.86
   Acyl carrier protein + Malonyl-CoA ⇌ CoA + Malonyl-[acyl-carrier protein]  (cytosol)
   Genes: CHCC6086_ID_25_85 or (CHCC6086_ID_23_78 and CHCC6086_ID_23_79)

18. Fatty acid biosynthesis (n-C12:0) (C120SN)
   Acetoacetyl-ACP + 14 H+ + 4 Malonyl-[acyl-carrier protein] + 10 NADPH → 4 Acyl carrier protein + 4 CO2 + Dodecanoyl-ACP (n-C12:0ACP) + 5 H2O + 10 NADP+  (cytosol)
   Genes: CHCC6086_ID_23_57 or (CHCC6086_ID_23_57 and CHCC6086_ID_25_84)

19. Acetyl-CoA ACP transacylase (ACOATA), EC 2.3.1.86
   Acyl carrier protein + Acetyl-CoA ⇌ Acetyl-ACP + CoA  (cytosol)
   Genes: CHCC6086_ID_25_84 or CHCC6086_ID_25_85 or CHCC6086_ID_25_89 or (CHCC6086_ID_23_79 and CHCC6086_ID_23_80)

20. Beta-ketoacyl-ACP synthase (KAS14), EC 2.3.1.86
   Acetyl-ACP + H+ + Malonyl-[acyl-carrier protein] → Acyl carrier protein + Acetoacetyl-ACP + CO2  (cytosol)
   Genes: CHCC6086_ID_23_76 or CHCC6086_ID_25_84 or (CHCC6086_ID_23_76 and CHCC6086_ID_25_89)

21. Fatty acid biosynthesis (n-C14:0) (C140SN)
   Acetoacetyl-ACP + 17 H+ + 5 Malonyl-[acyl-carrier protein] + 12 NADPH → 5 Acyl carrier protein + 5 CO2 + 6 H2O + Myristoyl-ACP (n-C14:0ACP) + 12 NADP+  (cytosol)
   Genes: CHCC6086_ID_23_57 or (CHCC6086_ID_23_57 and CHCC6086_ID_25_84)

22. Fatty acid biosynthesis (n-C14:1) (C141SN)
   Acetoacetyl-ACP + 16 H+ + 5 Malonyl-[acyl-carrier protein] + 11 NADPH → 5 Acyl carrier protein + 5 CO2 + 6 H2O + 11 NADP+ + Cis-tetradec-7-enoyl-[acyl-carrier protein] (n-C14:1)  (cytosol)
   Genes: CHCC6086_ID_23_57

23. Fatty acid biosynthesis (n-C16:0) (C160SN)
   Acetoacetyl-ACP + 20 H+ + 6 Malonyl-[acyl-carrier protein] + 14 NADPH → 6 Acyl carrier protein + 6 CO2 + 7 H2O + 14 NADP+ + Palmitoyl-ACP (n-C16:0ACP)  (cytosol)
   Genes: CHCC6086_ID_23_57 or (CHCC6086_ID_23_57 and CHCC6086_ID_25_84)

24. Fatty acid biosynthesis (n-C16:1) (C161SN)
   Acetoacetyl-ACP + 19 H+ + 6 Malonyl-[acyl-carrier protein] + 13 NADPH → 6 Acyl carrier protein + 6 CO2 + 7 H2O + Cis-hexadec-9-enoyl-[acyl-carrier protein] (n-C16:1) + 13 NADP+  (cytosol)
   Genes: CHCC6086_ID_23_57

25. Fatty acid biosynthesis (n-C18:1) (C181SN)
   Acetoacetyl-ACP + 22 H+ + 7 Malonyl-[acyl-carrier protein] + 15 NADPH → 7 Acyl carrier protein + 7 CO2 + 8 H2O + 15 NADP+ + Cis-octadec-11-enoyl-[acyl-carrier protein] (n-C18:1)  (cytosol)
   Genes: CHCC6086_ID_23_57 and CHCC6086_ID_25_84

26. 3-hydroxy-myristoyl-ACP synthesis (KAS16)
   Dodecanoyl-ACP (n-C12:0ACP) + 2 H+ + Malonyl-[acyl-carrier protein] + NADPH → (R)-3-Hydroxytetradecanoyl-[acyl-carrier protein] + Acyl carrier protein + CO2 + NADP+  (cytosol)
   Genes: CHCC6086_ID_23_57 or (CHCC6086_ID_23_57 and CHCC6086_ID_25_84) or (CHCC6086_ID_23_76 and CHCC6086_ID_25_87 and CHCC6086_ID_25_89) or (CHCC6086_ID_23_76 and CHCC6086_ID_25_89 and CHCC6086_ID_27_16) or (CHCC6086_ID_23_76 and CHCC6086_ID_25_89 and CHCC6086_ID_45_1)

27. Beta-ketoacyl-ACP synthase (2) (KAS15), EC 2.3.1.180
   Acetyl-CoA + H+ + Malonyl-[acyl-carrier protein] → Acetoacetyl-ACP + CO2 + CoA  (cytosol)
   Genes: CHCC6086_ID_23_80 or CHCC6086_ID_25_84 or (CHCC6086_ID_23_76 and CHCC6086_ID_25_89)

28. Malonyl-ACP decarboxylase (MACPD), EC 4.1.1.87
   H+ + Malonyl-[acyl-carrier protein] → Acetyl-ACP + CO2  (cytosol)
   Genes: CHCC6086_ID_23_76 or CHCC6086_ID_25_84

29. Acyl-CoA dehydrogenase (dodecanoyl-CoA) (ACOAD5f), EC 1.3.99.3
   Dodecanoyl-CoA (n-C12:0CoA) + FAD → Trans-Dodec-2-enoyl-CoA + FADH2  (cytosol)

30. 3-hydroxyacyl-CoA dehydratase (3-hydroxydodecanoyl-CoA) (ECOAH5), EC 4.2.1.74
   (S)-3-Hydroxydodecanoyl-CoA ⇌ Trans-Dodec-2-enoyl-CoA + H2O  (cytosol)
   Genes: CHCC6086_ID_25_94

31. 3-cis-2-trans-enoyl-CoA isomerase (CTECOAI8), EC 5.3.3.8
   Octadecenoyl-CoA (n-C18:1CoA) ⇌ Trans-Octadec-2-enoyl-CoA  (cytosol)
   Genes: CHCC6086_ID_25_94

32. 3-hydroxyacyl-CoA dehydratase (3-hydroxyoctadecanoyl-CoA) (ECOAH8), EC 4.2.1.134
   (S)-3-Hydroxyoctadecanoyl-CoA ⇌ H2O + Trans-Octadec-2-enoyl-CoA  (cytosol)
   Genes: CHCC6086_ID_25_94

33. 3-hydroxyacyl-CoA dehydratase (3-hydroxybutanoyl-CoA) (ECOAH1), EC 4.2.1.55
   (S)-3-Hydroxybutanoyl-CoA ⇌ Crotonoyl-CoA + H2O  (cytosol)
   Genes: CHCC6086_ID_25_94

34. 3-hydroxyacyl-CoA dehydratase (3-hydroxyhexanoyl-CoA) (ECOAH2), EC 4.2.1.74
   (S)-3-Hydroxyhexanoyl-CoA ⇌ H2O + Trans-Hex-2-enoyl-CoA  (cytosol)
   Genes: CHCC6086_ID_25_94

35. 3-hydroxyacyl-CoA dehydratase (3-hydroxyoctanoyl-CoA) (ECOAH3), EC 4.2.1.74
   (S)-3-Hydroxyoctanoyl-CoA ⇌ H2O + Trans-Oct-2-enoyl-CoA  (cytosol)
   Genes: CHCC6086_ID_25_94

36. 3-hydroxyacyl-CoA dehydratase (3-hydroxydecanoyl-CoA) (ECOAH4), EC 4.2.1.74
   (S)-3-Hydroxydecanoyl-CoA ⇌ Trans-Dec-2-enoyl-CoA + H2O  (cytosol)
   Genes: CHCC6086_ID_25_94

37. 3-hydroxyacyl-CoA dehydrogenase (3-oxododecanoyl-CoA) (HACD5), EC 1.1.1.35
   3-Oxododecanoyl-CoA + H+ + NADH ⇌ (S)-3-Hydroxydodecanoyl-CoA + NAD+  (cytosol)

38. 3-hydroxyacyl-CoA dehydrogenase (3-oxooctadecanoyl-CoA), peroxisomal (HACD8), EC 1.1.1.35
   3-Oxooctadecanoyl-CoA + H+ + NADH ⇌ (S)-3-Hydroxyoctadecanoyl-CoA + NAD+  (cytosol)